One subsystem of abamodel (karthik1290/Metrec), a genome-scale metabolic model of Acinetobacter baumannii AYE: 29 reactions and 17 genes.

1. cytidylate kinase, EC 2.7.4.14
   ATP + CMP <-> ADP + CDP  (cytoplasm or cytosol)
   Genes: ABAYE2062

2. nucleoside-diphosphate kinase, EC 2.7.4.6
   ATP + CDP <-> ADP + CTP  (cytoplasm or cytosol)
   Genes: ABAYE3267

3. deoxycytidine triphosphate deaminase, EC 3.5.4.13
   CTP -> UTP + NH3  (cytoplasm or cytosol)
   Genes: ABAYE3025

4. CTP synthase, EC 6.3.4.2
   ATP + UTP + NH3 -> Orthophosphate + ADP + CTP  (cytoplasm or cytosol)
   Genes: ABAYE1667

5. nucleoside-triphosphate pyrophosphatase, EC 3.6.1.19
   UTP -> Pyrophosphate; Diphosphate + UMP  (cytoplasm or cytosol)
   Genes: ABAYE3179

6. uracil phosphoribosyltransferase, EC 2.4.2.9
   5-Phospho-alpha-D-ribose 1-diphosphate + Uracil <-> Pyrophosphate; Diphosphate + UMP  (cytoplasm or cytosol)
   Genes: ABAYE3047

7. 5'-nucleotidase, EC 3.1.3.5
   UMP -> Orthophosphate + Uridine  (cytoplasm or cytosol)
   Genes: ABAYE1047 or ABAYE1886

8. cytidylate kinase OR uridylate kinase, EC 2.7.4.14, 2.7.4.22
   ATP + UMP <-> ADP + UDP  (cytoplasm or cytosol)
   Genes: ABAYE2062 or ABAYE1577

9. ribonucleoside-diphosphate reductase, EC 1.17.4.1
   Thioredoxin + CDP -> Thioredoxin disulfide; Oxidized thioredoxin; Thioredoxin sulfide + dCDP  (cytoplasm or cytosol)
   Genes: ABAYE3065 and ABAYE3067

10. thioredoxin reductase, EC 1.8.1.9
   NADPH + Thioredoxin disulfide; Oxidized thioredoxin; Thioredoxin sulfide -> NADP+; Nicotinamide adenine dinucleotide phosphate + Thioredoxin  (cytoplasm or cytosol)
   Genes: ABAYE2940 or ABAYE3661

11. ribonucleoside-diphosphate reductase, EC 1.17.4.1
   UDP + Thioredoxin -> Thioredoxin disulfide; Oxidized thioredoxin; Thioredoxin sulfide + dUDP  (cytoplasm or cytosol)
   Genes: ABAYE3065 and ABAYE3067

12. nucleoside-diphosphate kinase, EC 2.7.4.6
   ATP + dUDP <-> ADP + dUTP  (cytoplasm or cytosol)
   Genes: ABAYE3267

13. nucleoside-triphosphate pyrophosphatase OR deoxyuridine 5'-triphosphate nucleotidohydrolase, EC 3.6.1.19, 3.6.1.23
   dUTP -> Pyrophosphate; Diphosphate + dUMP  (cytoplasm or cytosol)
   Genes: ABAYE3179 or ABAYE2929

14. thymidylate synthase, EC 2.1.1.45
   5,10-Methylenetetrahydrofolate + dUMP -> dTMP + Dihydrofolate  (cytoplasm or cytosol)
   Genes: ABAYE3314

15. thymidylate kinase, EC 2.7.4.9
   ATP + dTMP <-> ADP + dTDP  (cytoplasm or cytosol)
   Genes: ABAYE0933

16. nucleoside-diphosphate kinase, EC 2.7.4.6
   ATP + dTDP <-> ADP + dTTP  (cytoplasm or cytosol)
   Genes: ABAYE3267

17. 5'-nucleotidase, EC 3.1.3.5
   dTMP -> Orthophosphate + Thymidine  (cytoplasm or cytosol)
   Genes: ABAYE1047 or ABAYE1886

18. thymidine phosphorylase, EC 2.4.2.4
   Orthophosphate + Thymidine -> 2-Deoxy-D-ribose 1-phosphate + Thymine  (cytoplasm or cytosol)

19. cytosine deaminase, EC 3.5.4.15
   DNA 5-methylcytosine; DNA containing 5-methylcytosine; 5-Methylcytosine (in DNA) <-> NH3 + Thymine  (cytoplasm or cytosol)

20. thymidylate kinase, EC 2.7.4.9
   ATP + dUMP <-> ADP + dUDP  (cytoplasm or cytosol)
   Genes: ABAYE0933

21. nucleoside-diphosphate kinase, EC 2.7.4.6
   ATP + dCDP <-> ADP + dCTP  (cytoplasm or cytosol)
   Genes: ABAYE3267

22. deoxycytidine triphosphate deaminase, EC 3.5.4.13
   dCTP -> NH3 + dUTP  (cytoplasm or cytosol)
   Genes: ABAYE3025

23. cytidylate kinase, EC 2.7.4.14
   ATP + dCMP <-> ADP + dCDP  (cytoplasm or cytosol)
   Genes: ABAYE2062

24. 5'-nucleotidase, EC 3.1.3.5
   CMP -> Orthophosphate + Cytidine  (cytoplasm or cytosol)
   Genes: ABAYE1047 or ABAYE1886

25. 5'-nucleotidase, EC 3.1.3.5
   dCMP -> Orthophosphate + Deoxycytidine  (cytoplasm or cytosol)
   Genes: ABAYE1047 or ABAYE1886

26. cytidine deaminase, EC 3.5.4.5
   Deoxycytidine -> NH3 + Deoxyuridine  (cytoplasm or cytosol)

27. purine-nucleoside phosphorylase OR thymidinephosphorylase, EC 2.4.2.1, 2.4.2.4
   Orthophosphate + Deoxyuridine -> 2-Deoxy-D-ribose 1-phosphate + Uracil  (cytoplasm or cytosol)

28. pseudouridylate synthase, EC 4.2.1.70
   D-Ribose 5-phosphate + Uracil <-> Pseudouridine 5'-phosphate  (cytoplasm or cytosol)
   Genes: ABAYE1445

29. cytosine deaminase, EC 3.5.4.1
   DNA cytosine; Cytosine (in DNA) -> NH3 + Uracil  (cytoplasm or cytosol)

Subsystem: Pyrimidine metabolism